Cysteine and methionine metabolism in an organism or community that the file does not name
Subsystem of E. lenta ATCC 25559 (complicatedZ/CGP), a genome-scale metabolic model of an organism or community that the file does not name. It holds 12 reactions and 10 genes.
The model file names no subsystems; reactions are grouped by the subsystem or pathway that their identifiers have in BiGG, VMH, KEGG or MetaCyc, so a group may be only a fragment of its pathway.

reaction | equation | compartment | EC | gene rule | PMID
acetyl-CoA:L-serine O-acetyltransferase | Acetyl-CoA + L-Serine => CoA + O-Acetyl-L-serine | cytosol | 2.3.1.30 | BGFGDJBK_01361 | -
O3-acetyl-L-serine:hydrogen-sulfide 2-amino-2-carboxyethyltransferase | H2S + O-Acetyl-L-serine => Acetate + L-Cysteine | cytosol | 2.5.1.47, 2.5.1.65 | BGFGDJBK_00485 | -
L-Cysteine:2-oxoglutarate aminotransferase | 2-Oxoglutarate + L-Cysteine <=> L-Glutamate + Mercaptopyruvate | cytosol | 2.6.1.1, 2.6.1.3 | BGFGDJBK_00567 or BGFGDJBK_00598 | -
O-Succinyl-L-homoserine succinate-lyase (adding cysteine) | L-Cysteine + O-Succinyl-L-homoserine <=> Succinate + H+ + (2R)-2-azaniumyl-4-{[(2R)-2-azaniumyl-2-carboxylatoethyl]sulfanyl}butanoate | cytosol | 2.5.1.48, 4.2.99.9 | BGFGDJBK_01845 | -
5-Methylthio-5-deoxy-D-ribose-1-phosphate ketol-isomerase | methylthioribose-1-phosphate <=> methylthioribulose-1-phosphate | cytosol | 5.3.1.23 | BGFGDJBK_01199 | -
ATP:L-methionine S-adenosyltransferase | H2O + ATP + L-Methionine => Phosphate + PPi + S-Adenosyl-L-methionine + H+ | cytosol | 2.5.1.6 | BGFGDJBK_01102 | -
O-acetyl-L-homoserine:hydrogen sulfide S-(3-amino-3-carboxypropyl)transferase | H2S + O-Acetyl-L-homoserine => Acetate + Homocysteine | cytosol | 2.5.1.49, 4.2.99.10 | BGFGDJBK_01845 | -
S-Adenosyl-L-homocysteine hydrolase | H2O + S-Adenosyl-homocysteine <=> Homocysteine + Adenosine | cytosol | 3.3.1.1 | BGFGDJBK_03122 | -
Succinyl-CoA:L-homoserine O-succinyltransferase | Succinyl-CoA + L-Homoserine => CoA + O-Succinyl-L-homoserine | cytosol | 2.3.1.46 | BGFGDJBK_01844 | -
O4-succinyl-L-homoserine:hydrogen sulfide S-(3-amino-3-carboxypropyl)transferase | H2S + O-Succinyl-L-homoserine => Succinate + Homocysteine | cytosol | 2.5.1.-, 2.5.1.48 | BGFGDJBK_01845 | -
O-acetyl-L-homoserine acetate-lyase (L-homocysteine forming) | H2S2O3 + O-Acetyl-L-homoserine + trdrd => Acetate + H+ + Sulfite + Homocysteine + trdox | cytosol | - | BGFGDJBK_01845 | -
L-methionine:oxidized-thioredoxin S-oxidoreductase | H2O + L-Methionine + trdox <=> L-Methionine S-oxide + trdrd | cytosol | 1.8.4.13, 1.8.4.14 | BGFGDJBK_02878 | -